One subsystem of 892 (emmaatlls/git_repository_emma), a genome-scale metabolic model of an organism or community that the file does not name: 6 reactions and 1 gene.
The model file names no subsystems; reactions are grouped by the subsystem or pathway that their identifiers have in BiGG, VMH, KEGG or MetaCyc, so a group may be only a fragment of its pathway.

- H2O + Nicotinamide adenine dinucleotide - reduced → (R)-NADHX in the cytosol. NADH hydratase, spontaneous (no gene).
- Adenosine 5'-(3-{5-[(2S)-5-carbamoyl-2-hydroxy-3,4-dihydropyridin-1-yl]-5-deoxy-?-D-ribofuranosyl} dihydrogen diphosphate) ⇌ (R)-NADHX in the cytosol. NADHX epimerase, encoded by OIDAAP_06478.
- ADP + Adenosine 5'-(3-{5-[(2S)-5-carbamoyl-2-hydroxy-3,4-dihydropyridin-1-yl]-5-deoxy-?-D-ribofuranosyl} dihydrogen diphosphate) → AMP + H+ + Nicotinamide adenine dinucleotide - reduced + Phosphate in the cytosol. NADHX dehydratase, encoded by OIDAAP_06478.
- H2O + Nicotinamide adenine dinucleotide phosphate - reduced → (R)-NADPHX in the cytosol. NADPH hydratase, spontaneous (no gene).
- (R)-NADPHX ⇌ (S)-NADPHX in the cytosol. NADPHX epimerase, encoded by OIDAAP_06478.
- ADP + (S)-NADPHX → AMP + H+ + Nicotinamide adenine dinucleotide phosphate - reduced + Phosphate in the cytosol. NADPHX dehydratase, encoded by OIDAAP_06478.

Subsystem: Metabolite Repair